Reactions with no subsystem in Salmonella enterica subsp enterica serovar Enteritidis str 22510 1
Subsystem of AGORA2 Salmonella enterica subsp enterica serovar Enteritidis str 22510 1, a genome-scale metabolic model of Salmonella enterica subsp enterica serovar Enteritidis str 22510 1, version 2.01. It holds 31 reactions and 17 genes.

- ADP [cytosol] + 4 proton [periplasm] + hydrogenphosphate [cytosol] → ATP [cytosol] + Water [cytosol] + 3 proton [cytosol]. ATP synthase (four protons for one ATP), periplasmatic, no gene assigned.
- 2 proton [cytosol] + 0.5 O2 [cytosol] + Ubiquinol-8 [cytosol] → Water [cytosol] + 2 proton [periplasm] + Ubiquinone-8 [cytosol]. cytochrome oxidase bd (ubiquinol-8: 2 protons), periplasmatic, no gene assigned.
- Formate [cytosol] + 3 proton [cytosol] + Ubiquinone-8 [cytosol] → Carbon dioxide [cytosol] + 2 proton [periplasm] + Ubiquinol-8 [cytosol]. formate dehydrogenase (quinone-8: 2 protons), periplasmatic, no gene assigned.
- Reduced ferredoxin + Nicotinamide adenine dinucleotide phosphate → Oxidized ferredoxin + proton + Nicotinamide adenine dinucleotide phosphate - reduced in the cytosol. frdo (EC 1.18.1.2), encoded by SEEE5101_RS43305.
- Hydrogen [cytosol] + 2 proton [cytosol] + Ubiquinone-8 [cytosol] → 2 proton [periplasm] + Ubiquinol-8 [cytosol]. hydrogenase (ubiquinone-8: 2 protons), periplasmatic, no gene assigned.
- proton + Nicotinamide adenine dinucleotide - reduced + Ubiquinone-8 → Nicotinamide adenine dinucleotide + Ubiquinol-8 in the cytosol. NADH dehydrogenase (ubiquinone-8 ) (EC 1.6.5.3), encoded by SEEE5101_RS34410. MetaNetX MNXR83430.
- 4.5 proton [cytosol] + Nicotinamide adenine dinucleotide - reduced [cytosol] + Ubiquinone-8 [cytosol] → 3.5 proton [periplasm] + Nicotinamide adenine dinucleotide [cytosol] + Ubiquinol-8 [cytosol]. NADH dehydrogenase (ubiquinone-8 & 3.5 protons), periplasmatic, no gene assigned.
- 2 proton [cytosol] + Nitrate [cytosol] + Ubiquinol-8 [cytosol] → Water [cytosol] + 2 proton [periplasm] + Nitrite [cytosol] + Ubiquinone-8 [cytosol]. Nitrate reductase (Ubiquinol-8), periplasmatic, no gene assigned.
- 5 proton + 3 Nicotinamide adenine dinucleotide - reduced + Nitrite → 2 Water + 3 Nicotinamide adenine dinucleotide + Ammonium in the cytosol. nitrite Reductase (NADH) (EC 1.7.1.15), encoded by 926037.3.3884_51.peg. MetaNetX MNXR83471.
- 5 proton + 3 Nicotinamide adenine dinucleotide phosphate - reduced + Nitrite → 2 Water + 3 Nicotinamide adenine dinucleotide phosphate + Ammonium in the cytosol. Nitrite reductase (NADP) (EC 1.7.1.4), encoded by 926037.3.3884_51.peg. MetaNetX MNXR83472.
- 6 Ferricytochrome c + 2 Water + Ammonium ⇌ 6 Ferrocytochrome C + 8 proton + Nitrite in the cytosol. Cytochrome c nitrite reductase (EC 1.7.2.2), encoded by SEEE5101_RS38385. MetaNetX MNXR93873.
- Nitrate [periplasm] + Ubiquinol-8 [cytosol] → Water [periplasm] + Nitrite [periplasm] + Ubiquinone-8 [cytosol]. Respiratory nitrate reductase, periplasmic (Ubiquinol), periplasmatic, no gene assigned.
- 2 proton [periplasm] + 3 Menaquinol 8 [cytosol] + Nitrite [periplasm] → 2 Water [periplasm] + 3 Menaquinone 8 [cytosol] + Ammonium [periplasm]. Ammonia-forming cytochrome c nitrite reductase, periplasmic (Menaquinol), periplasmatic, no gene assigned.
- Hydrogen [cytosol] + 2 proton [cytosol] + Menaquinone 8 [cytosol] → 2 proton [periplasm] + Menaquinol 8 [cytosol]. Hydrogenase (menaquinone8: 2 protons), periplasmatic, no gene assigned.
- 4 proton [cytosol] + Menaquinol 8 [cytosol] + 0.5 O2 [cytosol] → Water [cytosol] + 4 proton [periplasm] + Menaquinone 8 [cytosol]. Cytochrome oxidase, proton pump (Menaquinol), periplasmatic, no gene assigned.
- proton + Menaquinone 8 + Nicotinamide adenine dinucleotide - reduced → Menaquinol 8 + Nicotinamide adenine dinucleotide in the cytosol. NADH dehydrogenase (menaquinone-8 & 0 protons) (EC 1.6.5.3), encoded by SEEE5101_RS34410. MetaNetX MNXR83428.
- 2 proton [cytosol] + Menaquinol 8 [cytosol] + 0.5 O2 [cytosol] → Water [cytosol] + 2 proton [periplasm] + Menaquinone 8 [cytosol]. cytochrome oxidase bd (menaquinol-8: 2 protons), periplasmatic, no gene assigned.
- 0.0030965 10-Formyltetrahydrofolate + 0.0030965 2-Demethylmenaquinone 8 + 0.0030965 5-Methyltetrahydrofolate + 0.0030965 acyl carrier protein + 0.025011 Peptidoglycan polymer (n subunits) + 0.0030965 Adenosylcobalamin + 0.42793 L-alanine + 0.0030965 S-Adenosyl-L-methionine + 0.2467 L-arginine + 0.20083 L-asparagine + 0.20083 L-aspartate + 40.1102 ATP + 0.0030965 calcium(2+) + 0.0030965 Chloride + 0.010648 cardiolipin (tetraoctadecanoyl, n-C18:0) + 0.010648 cardiolipin (14-methyl-hexadecanoyl, anteiso-C17) + 0.010648 cardiolipin (15-methyl-hexadecanoyl, iso-C17) + 0.0030965 Coenzyme A + 0.0030965 Co2+ + 0.025011 core oligosaccharide lipid A + 0.084104 CTP + 0.0030965 Cu2+ + 0.076147 L-cysteine + 0.015348 dATP + 0.016693 dCTP + 0.016693 dGTP + DNA replication + 0.02504 dTDP-L-rhamnose + 0.015348 dTTP + 0.0030965 Flavin adenine dinucleotide oxidized + 0.0030965 Fe2+ + 0.0030965 Fe3+ + 0.21909 L-glutamine + 0.21909 L-glutamate + 0.50987 Glycine + 0.0030965 Reduced glutathione + 0.13541 GTP + 35.5403 Water + 0.079264 L-histidine + 0.2418 L-isoleucine + 0.0030965 potassium + 0.02504 KDO(2)-lipid IV(A) with laurate + 0.37539 L-leucine + 0.28544 L-lysine + 0.1278 L-methionine + 0.0030965 magnesium + 0.0030965 Mn2+ + 0.0030965 Menaquinone 8 + 0.0030965 Nicotinamide adenine dinucleotide + 0.0030965 Nicotinamide adenine dinucleotide phosphate + 0.010648 phosphatidylethanolamine (dioctadecanoyl, n-C18:0) + 0.010648 Phosphatidylethanolamine (14-methyl-hexadecanoyl, anteiso-C17) + 0.010648 Phosphatidylethanolamine (15-methyl-hexadecanoyl, iso-C17) + 0.010648 Phosphatidylglycerol (dioctadecanoyl, n-C18:0) + 0.010648 Phosphatidylglycerol (14-methyl-hexadecanoyl, anteiso-C17) + 0.010648 Phosphatidylglycerol (15-methyl-hexadecanoyl, iso-C17) + 0.15452 L-phenylalanine + 0.0030965 Protoheme + 0.18435 L-proline + Protein biosynthesis + 0.0030965 Putrescine + 0.0030965 Pyridoxal 5-phosphate + 0.0030965 Ubiquinone-8 + 0.0030965 Riboflavin + RNA transcription + 0.17946 L-serine + 0.0030965 Siroheme + 0.0030965 sulfate + 0.0030965 Spermidine + 0.0030965 5,6,7,8-Tetrahydrofolate + 0.0030965 Thiamine diphosphate + 0.21107 L-threonine + 0.047202 L-tryptophan + 0.12068 L-tyrosine + 0.025011 Undecaprenyl diphosphate + 0.090832 UTP + 0.35223 L-valine + 0.0030965 Zinc → 0.025011 Peptidoglycan polymer (n-1 subunits) + 40 ADP + 0.0030965 apoprotein + Produced biomass + 0.0030965 Cobinamide + 0.0030965 5,6-Dimethylbenzimidazole + 40 proton + 39.9969 hydrogenphosphate + 0.4846 Diphosphate in the cytosol. bio1, no gene assigned.
- Dimethyl sulfoxide + Menaquinol 8 → Dimethyl sulfide + Water + Menaquinone 8 in the cytosol. Dimethyl sulfoxide reductase (Menaquinol 8) (EC 1.8.5.3), encoded by (SEEE5101_RS29775 or SEEE5101_RS27150) and (SEEE5101_RS27155 or SEEE5101_RS38540) and (SEEE5101_RS29765 or SEEE5101_RS27160 or SEEE5101_RS38545). MetaNetX MNXR26703.
- Dimethyl sulfoxide [periplasm] + Menaquinol 8 [cytosol] → Dimethyl sulfide [periplasm] + Water [periplasm] + Menaquinone 8 [cytosol]. Dimethyl sulfoxide reductase (Menaquinol), periplasmatic, no gene assigned.
- 2 proton [cytosol] + Menaquinol 8 [cytosol] + Nitrate [cytosol] → Water [cytosol] + 2 proton [periplasm] + Menaquinone 8 [cytosol] + Nitrite [cytosol]. Nitrate reductase (Menaquinol-8), periplasmatic, no gene assigned.
- Menaquinol 8 [cytosol] + Nitrate [periplasm] → Water [periplasm] + Menaquinone 8 [cytosol] + Nitrite [periplasm]. Respiratory nitrate reductase, periplasmic (Menaquinol), periplasmatic, no gene assigned.
- 2 proton [periplasm] + Nitrite [periplasm] + 3 Ubiquinol-8 [cytosol] → 2 Water [periplasm] + Ammonium [periplasm] + 3 Ubiquinone-8 [cytosol]. Ammonia-forming cytochrome c nitrite reductase, periplasmic (Ubiquinol), periplasmatic, no gene assigned.
- proton + Menaquinol 8 + Trimethylamine N-oxide → Water + Menaquinone 8 + trimethylamine in the cytosol. Trimethylamine N-oxide reductase (menaquinol 8) (EC 1.6.6.9), encoded by (SEEE5101_RS27150 or SEEE5101_RS29775) and (SEEE5101_RS27155 or SEEE5101_RS38540) and (SEEE5101_RS27160 or SEEE5101_RS38545 or SEEE5101_RS29765). MetaNetX MNXR26708.
- proton [periplasm] + Menaquinol 8 [cytosol] + Trimethylamine N-oxide [periplasm] → Water [periplasm] + Menaquinone 8 [cytosol] + trimethylamine [periplasm]. Trimethylamine N-oxide reductase menaquinol 8 (extracellular) irreversible, periplasmatic, no gene assigned.
- 2-Demethylmenaquinol 8 [cytosol] + proton [periplasm] + Trimethylamine N-oxide [periplasm] ⇌ 2-Demethylmenaquinone 8 [cytosol] + Water [periplasm] + trimethylamine [periplasm]. Trimethylamine N-oxide reductase demethylmenaquinol 8 (extracellular), periplasmatic, no gene assigned.
- 2-Demethylmenaquinone 8 + Hydrogen → 2-Demethylmenaquinol 8 in the cytosol. Hydrogenase (Demethylmenaquinone-8: 2 protons) (EC 1.12.99.6), encoded by (SEEE5101_RS36025 or SEEE5101_RS32320 or SEEE5101_RS45510) and (SEEE5101_RS45525 or SEEE5101_RS36030 or SEEE5101_RS32315). MetaNetX MNXR69268.
- 2-Demethylmenaquinol 8 + Dimethyl sulfoxide → 2-Demethylmenaquinone 8 + Dimethyl sulfide + Water in the cytosol. Dimethyl sulfoxide reductase (Demethylmenaquinol 8) (EC 1.8.5.3), encoded by (SEEE5101_RS29775 or SEEE5101_RS27150) and (SEEE5101_RS27160 or SEEE5101_RS38545 or SEEE5101_RS29765) and (SEEE5101_RS27155 or SEEE5101_RS38540). MetaNetX MNXR26772.
- 2-Demethylmenaquinone 8 + proton + Nicotinamide adenine dinucleotide - reduced → 2-Demethylmenaquinol 8 + Nicotinamide adenine dinucleotide in the cytosol. NADH dehydrogenase (demethylmenaquinone-8 & 0 protons) (EC 1.6.5.3), encoded by SEEE5101_RS34410. MetaNetX MNXR26765.
- 2-Demethylmenaquinol 8 [cytosol] + Dimethyl sulfoxide [periplasm] → 2-Demethylmenaquinone 8 [cytosol] + Dimethyl sulfide [periplasm] + Water [periplasm]. Dimethyl sulfoxide reductase (2-demethylmenaquinone), periplasmatic, no gene assigned.
- 2-Demethylmenaquinol 8 + proton + Trimethylamine N-oxide → 2-Demethylmenaquinone 8 + Water + trimethylamine in the cytosol. Trimethylamine N-oxide reductase (demethylmenaquinol 8) (EC 1.6.6.9), encoded by (SEEE5101_RS29775 or SEEE5101_RS27150) and (SEEE5101_RS29765 or SEEE5101_RS38545 or SEEE5101_RS27160) and (SEEE5101_RS27155 or SEEE5101_RS38540). MetaNetX MNXR26771.